A KEGG organism pathway
Organism: Mycobacteroides abscessus subsp. bolletii 50594 (Prokaryotes > Bacteria > Actinomycetota > Mycobacteroides) (part 1 of 2)
Genes are placed on KEGG's reference pathway by orthology. The organism may not use every step.

Reaction sequence 1
(1) beta-D-Glucose 6-phosphate <=> D-Glucono-1,5-lactone 6-phosphate. beta-D-Glucose 6-phosphate + NADP+ <=> D-Glucono-1,5-lactone 6-phosphate + NADPH + H+ (R02736, EC 1.1.1.363, 1.1.1.49). Catalysed by glucose-6-phosphate 1-dehydrogenase: MASS_2708. Alternatively: beta-D-Glucose 6-phosphate + NAD+ <=> D-Glucono-1,5-lactone 6-phosphate + NADH + H+ (R10907, EC 1.1.1.363). Catalysed by glucose-6-phosphate 1-dehydrogenase: MASS_2708.
(2) D-Glucono-1,5-lactone 6-phosphate <=> 6-Phospho-D-gluconate. D-Glucono-1,5-lactone 6-phosphate + H2O <=> 6-Phospho-D-gluconate (R02035, EC 3.1.1.31). Catalysed by 6-phosphogluconolactonase: MASS_2710.
(3) 6-Phospho-D-gluconate <=> D-Ribulose 5-phosphate. 6-Phospho-D-gluconate + NADP+ <=> D-Ribulose 5-phosphate + CO2 + NADPH + H+ (R01528, EC 1.1.1.44). Catalysed by 6-phosphogluconate dehydrogenase: MASS_0003, MASS_2333. Alternatively: 6-Phospho-D-gluconate + NAD+ <=> D-Ribulose 5-phosphate + CO2 + NADH + H+ (R10221, EC 1.1.1.343). Catalysed by 6-phosphogluconate dehydrogenase: MASS_0003, MASS_2333.
(4) D-Ribulose 5-phosphate <=> D-Xylulose 5-phosphate (R01529, EC 5.1.3.1). Catalysed by ribulose-phosphate 3-epimerase: MASS_2750.
(5) From the product of step 3: D-Ribulose 5-phosphate <=> D-Ribose 5-phosphate. D-Ribose 5-phosphate <=> D-Ribulose 5-phosphate (R01056, EC 5.3.1.6). Catalysed by ribose 5-phosphate isomerase B: MASS_1670.
(6) D-Ribose 5-phosphate + D-Xylulose 5-phosphate <=> Sedoheptulose 7-phosphate + D-Glyceraldehyde 3-phosphate. Sedoheptulose 7-phosphate + D-Glyceraldehyde 3-phosphate <=> D-Ribose 5-phosphate + D-Xylulose 5-phosphate (R01641, EC 2.2.1.1). Catalysed by transketolase: MASS_2706.
(7) Sedoheptulose 7-phosphate + D-Glyceraldehyde 3-phosphate <=> D-Erythrose 4-phosphate + D-Fructose 6-phosphate (R08575, EC 2.2.1.2). Catalysed by transaldolase: MASS_2707.
(8) D-Erythrose 4-phosphate + D-Xylulose 5-phosphate <=> D-Fructose 6-phosphate + D-Glyceraldehyde 3-phosphate. D-Fructose 6-phosphate + D-Glyceraldehyde 3-phosphate <=> D-Erythrose 4-phosphate + D-Xylulose 5-phosphate (R01067, EC 2.2.1.1). Catalysed by transketolase: MASS_2706.
(9) D-Fructose 6-phosphate <=> alpha-D-Glucose 6-phosphate. alpha-D-Glucose 6-phosphate <=> D-Fructose 6-phosphate (R13199, EC 5.3.1.9). Catalysed by glucose-6-phosphate isomerase: pgi (MASS_1043).
(10) alpha-D-Glucose 6-phosphate <=> beta-D-Glucose 6-phosphate (R02739, EC 5.3.1.9). Catalysed by glucose-6-phosphate isomerase: pgi.

Reaction sequence 2
(1) L-Aspartate <=> 4-Phospho-L-aspartate. ATP + L-Aspartate <=> ADP + 4-Phospho-L-aspartate (R00480, EC 2.7.2.4). Catalysed by aspartate kinase: MASS_0338.
(2) 4-Phospho-L-aspartate <=> L-Aspartate 4-semialdehyde. L-Aspartate 4-semialdehyde + Orthophosphate + NADP+ <=> 4-Phospho-L-aspartate + NADPH + H+ (R02291, EC 1.2.1.11). Catalysed by aspartate-semialdehyde dehydrogenase: MASS_0339.
(3) L-Aspartate 4-semialdehyde <=> L-2,4-Diaminobutanoate. L-Glutamate + L-Aspartate 4-semialdehyde <=> 2-Oxoglutarate + L-2,4-Diaminobutanoate (R06977, EC 2.6.1.76). Catalysed by diaminobutyrate-2-oxoglutarate transaminase: MASS_1777, MASS_2189.
(4) L-2,4-Diaminobutanoate <=> N(gamma)-Acetyldiaminobutyrate. L-2,4-Diaminobutanoate + Acetyl-CoA <=> N(gamma)-Acetyldiaminobutyrate + CoA (R06978, EC 2.3.1.178). Catalysed by L-2,4-diaminobutyric acid acetyltransferase: MASS_2190.
(5) N(gamma)-Acetyldiaminobutyrate <=> Ectoine. N(gamma)-Acetyldiaminobutyrate <=> H2O + Ectoine (R06979, EC 4.2.1.108). Catalysed by L-ectoine synthase: MASS_2188, ectC (MASS_2547).

Reaction sequence 3
(1) Sulfate <=> Adenylyl sulfate. ATP + Sulfate <=> Diphosphate + Adenylyl sulfate (R00529, EC 2.7.7.4). Catalysed by bifunctional enzyme CysN/CysC: MASS_1640, MASS_4181; sulfate adenylyltransferase subunit 1: MASS_1752; sulfate adenylyltransferase subunit 2: MASS_1641, MASS_1753, MASS_4180.
(2) Adenylyl sulfate <=> 3'-Phosphoadenylyl sulfate. ATP + Adenylyl sulfate <=> ADP + 3'-Phosphoadenylyl sulfate (R00509, EC 2.7.1.25). Catalysed by bifunctional enzyme CysN/CysC: MASS_1640, MASS_4181.
(3) 3'-Phosphoadenylyl sulfate <=> Sulfite. Thioredoxin + 3'-Phosphoadenylyl sulfate <=> Thioredoxin disulfide + Sulfite + Adenosine 3',5'-bisphosphate (R02021, EC 1.8.4.8). Catalysed by phosphoadenosine phosphosulfate reductase: MASS_1754.
(4) Sulfite <=> Hydrogen sulfide. Hydrogen sulfide + 3 NADP+ + 3 H2O <=> Sulfite + 3 NADPH + 3 H+ (R00858, EC 1.8.1.2). Catalysed by sulfite reductase (NADPH) flavoprotein alpha-component: MASS_2359, MASS_2406, MASS_2413. Alternatively: Hydrogen sulfide + 6 Oxidized ferredoxin + 3 H2O <=> Sulfite + 6 Reduced ferredoxin + 6 H+ (R00859, EC 1.8.7.1). Catalysed by sulfite reductase (ferredoxin): MASS_1755.

Reaction sequence 4 (genes listed for only part of it)
(1) Oxaloacetate + Propanoyl-CoA <=> 2-Methylcitrate. 2-Methylcitrate + CoA <=> Propanoyl-CoA + Oxaloacetate + H2O (R00931, EC 2.3.3.5). Catalysed by 2-methylcitrate synthase: MASS_4646.
(2) 2-Methylcitrate <=> 2-Methyl-trans-aconitate. Reaction R11263. No gene is listed for this step.
(3) 2-Methyl-trans-aconitate <=> (Z)-But-2-ene-1,2,3-tricarboxylate. Reaction R11264. No gene is listed for this step.
Alternative to steps 2-3: 2-Methylcitrate <=> (Z)-But-2-ene-1,2,3-tricarboxylate. 2-Methylcitrate <=> (Z)-But-2-ene-1,2,3-tricarboxylate + H2O (R04424, EC 4.2.1.79). Catalysed by 2-methylcitrate dehydratase: MASS_4644.
(4) (Z)-But-2-ene-1,2,3-tricarboxylate <=> (2S,3R)-3-Hydroxybutane-1,2,3-tricarboxylate. (2S,3R)-3-Hydroxybutane-1,2,3-tricarboxylate <=> (Z)-But-2-ene-1,2,3-tricarboxylate + H2O (R04425, EC 4.2.1.99). Catalysed by aconitate hydratase A / 2-methylisocitrate dehydratase: MASS_2676.
(5) (2S,3R)-3-Hydroxybutane-1,2,3-tricarboxylate <=> Succinate. (2S,3R)-3-Hydroxybutane-1,2,3-tricarboxylate <=> Pyruvate + Succinate (R00409, EC 4.1.3.30). Catalysed by isocitrate/methylisocitrate lyase: MASS_4105; methylisocitrate lyase: MASS_4645.
(6) Succinate <=> Fumarate. Quinone + Succinate <=> Hydroquinone + Fumarate (R02164, EC 1.3.5.1). Catalysed by succinate dehydrogenase flavoprotein subunit: MASS_3689, MASS_4459; succinate dehydrogenase iron-sulfur subunit: sdhB (MASS_3690), MASS_4460; succinate dehydrogenase cytochrome b subunit: MASS_3687; succinate dehydrogenase membrane anchor subunit: MASS_3688.
(7) Fumarate <=> (S)-Malate. (S)-Malate <=> Fumarate + H2O (R01082, EC 4.2.1.2). Catalysed by fumarate hydratase, class II: fumC (MASS_1248).
(8) (S)-Malate <=> Oxaloacetate. (S)-Malate + Quinone <=> Oxaloacetate + Hydroquinone (R00361, EC 1.1.5.4). Catalysed by malate dehydrogenase (quinone): MASS_2629, MASS_3103.

Reaction sequence 5
(1) Acetyl-CoA <=> Acetyl phosphate. Acetyl-CoA + Orthophosphate <=> CoA + Acetyl phosphate (R00230, EC 2.3.1.8). Catalysed by phosphate acetyltransferase: MASS_4261.
(2) Acetyl phosphate <=> Acetate. ATP + Acetate <=> ADP + Acetyl phosphate (R00315, EC 2.7.2.1). Catalysed by acetate kinase: MASS_4260.

Reaction sequence 6 (genes listed for only part of it)
(1) CO2 + D-Ribulose 1,5-bisphosphate <=> 3-Phospho-D-glycerate. Reaction R00024. No gene is listed for this step.
(2) 3-Phospho-D-glycerate <=> 3-Phospho-D-glyceroyl phosphate. ATP + 3-Phospho-D-glycerate <=> ADP + 3-Phospho-D-glyceroyl phosphate (R01512, EC 2.7.2.3). Catalysed by phosphoglycerate kinase: MASS_2718.
(3) 3-Phospho-D-glyceroyl phosphate <=> D-Glyceraldehyde 3-phosphate. D-Glyceraldehyde 3-phosphate + Orthophosphate + NAD+ <=> 3-Phospho-D-glyceroyl phosphate + NADH + H+ (R01061, EC 1.2.1.12). Catalysed by glyceraldehyde 3-phosphate dehydrogenase (phosphorylating): MASS_2719.
(4) D-Glyceraldehyde 3-phosphate <=> Glycerone phosphate (R01015, EC 5.3.1.1). Catalysed by triosephosphate isomerase (TIM): MASS_2717.
(5) D-Glyceraldehyde 3-phosphate + Glycerone phosphate <=> D-Fructose 1,6-bisphosphate. D-Fructose 1,6-bisphosphate <=> Glycerone phosphate + D-Glyceraldehyde 3-phosphate (R01068, EC 4.1.2.13). Catalysed by fructose-bisphosphate aldolase, class II: MASS_4291.
(6) D-Fructose 1,6-bisphosphate <=> D-Fructose 6-phosphate. D-Fructose 1,6-bisphosphate + H2O <=> D-Fructose 6-phosphate + Orthophosphate (R00762, EC 3.1.3.11). Catalysed by fructose-1,6-bisphosphatase II: glpX (MASS_1249); fructose-bisphosphatase: MASS_3563.
(7) D-Fructose 6-phosphate + D-Glyceraldehyde 3-phosphate <=> D-Erythrose 4-phosphate + D-Xylulose 5-phosphate. Reaction R01067 (MASS_2706), as in step 8 of reaction sequence 1.
(8) D-Erythrose 4-phosphate + Glycerone phosphate <=> Sedoheptulose 1,7-bisphosphate. Sedoheptulose 1,7-bisphosphate <=> Glycerone phosphate + D-Erythrose 4-phosphate (R01829, EC 4.1.2.13). Catalysed by fructose-bisphosphate aldolase, class II: MASS_4291.
(9) From the product of step 7: D-Erythrose 4-phosphate + D-Fructose 6-phosphate <=> Sedoheptulose 7-phosphate + D-Glyceraldehyde 3-phosphate. Reaction R08575 (MASS_2707), as in step 7 of reaction sequence 1.
(10) From the product of step 8: Sedoheptulose 1,7-bisphosphate <=> Sedoheptulose 7-phosphate. Reaction R01845. No gene is listed for this step.
(11) Sedoheptulose 7-phosphate + D-Glyceraldehyde 3-phosphate <=> D-Ribose 5-phosphate + D-Xylulose 5-phosphate. Reaction R01641 (MASS_2706), as in step 6 of reaction sequence 1.
(12) D-Ribose 5-phosphate <=> D-Ribulose 5-phosphate. Reaction R01056 (MASS_1670), as in step 5 of reaction sequence 1.
(13) From the product of step 11: D-Xylulose 5-phosphate <=> D-Ribulose 5-phosphate. Reaction R01529 (MASS_2750), as in step 4 of reaction sequence 1.
(14) D-Ribulose 5-phosphate <=> D-Ribulose 1,5-bisphosphate. Reaction R01523. No gene is listed for this step.

Reaction sequence 7 (genes listed for only part of it)
(1) Acetyl-CoA <=> Pyruvate. 2 Reduced ferredoxin + Acetyl-CoA + CO2 + 2 H+ <=> 2 Oxidized ferredoxin + Pyruvate + CoA (R01196, EC 1.2.7.11). Catalysed by 2-oxoglutarate/2-oxoacid ferredoxin oxidoreductase subunit alpha: MASS_1690; 2-oxoglutarate/2-oxoacid ferredoxin oxidoreductase subunit beta: MASS_1691.
(2) Pyruvate <=> Phosphoenolpyruvate. Reaction R00199 or R00206. No gene is listed for this step.
(3) Phosphoenolpyruvate <=> Oxaloacetate. Reaction R00345. No gene is listed for this step.
Alternative to steps 2-3: Pyruvate <=> Oxaloacetate. ATP + Pyruvate + HCO3- <=> ADP + Orthophosphate + Oxaloacetate (R00344, EC 6.4.1.1). Catalysed by pyruvate carboxylase: MASS_3212.
(4) Oxaloacetate <=> (S)-Malate. Reaction R00342. No gene is listed for this step.
(5) (S)-Malate <=> Fumarate. Reaction R01082 (fumC), as in step 7 of reaction sequence 4.
(6) Fumarate <=> Succinate. Reaction R02164 (MASS_3689, MASS_4459, sdhB, MASS_4460, MASS_3687, MASS_3688), as in step 6 of reaction sequence 4.
(7) Succinate <=> Succinyl-CoA. ATP + Succinate + CoA <=> ADP + Orthophosphate + Succinyl-CoA (R00405, EC 6.2.1.5). Catalysed by succinyl-CoA synthetase alpha subunit: MASS_1049; succinyl-CoA synthetase beta subunit: sucC (MASS_1048).
(8) Succinyl-CoA <=> 2-Oxoglutarate. 2 Reduced ferredoxin + Succinyl-CoA + CO2 + 2 H+ <=> 2 Oxidized ferredoxin + 2-Oxoglutarate + CoA (R01197, EC 1.2.7.11, 1.2.7.3). Catalysed by 2-oxoglutarate/2-oxoacid ferredoxin oxidoreductase subunit alpha: MASS_1690; 2-oxoglutarate/2-oxoacid ferredoxin oxidoreductase subunit beta: MASS_1691.
(9) 2-Oxoglutarate <=> Isocitrate. Isocitrate + NADP+ <=> 2-Oxoglutarate + CO2 + NADPH + H+ (R00267, EC 1.1.1.42). Catalysed by isocitrate dehydrogenase: MASS_3699.
(10) Isocitrate <=> cis-Aconitate. Isocitrate <=> cis-Aconitate + H2O (R01900, EC 4.2.1.3). Catalysed by aconitate hydratase A / 2-methylisocitrate dehydratase: MASS_2676.
(11) cis-Aconitate <=> Citrate. Citrate <=> cis-Aconitate + H2O (R01325, EC 4.2.1.3). Catalysed by aconitate hydratase A / 2-methylisocitrate dehydratase: MASS_2676.
(12) Citrate <=> (3S)-Citryl-CoA. Reaction R01322. No gene is listed for this step.
(13) (3S)-Citryl-CoA <=> Oxaloacetate + Acetyl-CoA. Reaction R00354. No gene is listed for this step.

Reaction sequence 8 (genes listed for only part of it)
(1) L-Lysine <=> 5-Aminopentanamide. Reaction R00449. No gene is listed for this step.
(2) 5-Aminopentanamide <=> 5-Aminopentanoate. 5-Aminopentanamide + H2O <=> 5-Aminopentanoate + Ammonia (R02273, EC 3.5.1.30). Catalysed by 5-aminopentanamidase: MASS_2857.
(3) 5-Aminopentanoate <=> 5-Oxopentanoate. 5-Aminopentanoate + 2-Oxoglutarate <=> 5-Oxopentanoate + L-Glutamate (R02274, EC 2.6.1.48). Catalysed by 4-aminobutyrate aminotransferase / (S)-3-amino-2-methylpropionate transaminase / 5-aminovalerate transaminase: MASS_0834, MASS_4242.
(4) 5-Oxopentanoate <=> Glutarate. 5-Oxopentanoate + NAD+ + H2O <=> Glutarate + NADH + H+ (R02401, EC 1.2.1.20). Catalysed by succinate-semialdehyde dehydrogenase / glutarate-semialdehyde dehydrogenase: gabD1 (MASS_3501), MASS_4243, MASS_4386, MASS_4455.
(5) Glutarate + 2-Oxoglutarate <=> (S)-2-Hydroxyglutarate + Succinate. Reaction R12216. No gene is listed for this step.
(6) (S)-2-Hydroxyglutarate <=> 2-Oxoglutarate. Reaction R12217. No gene is listed for this step.
(7) From the product of step 4: Glutarate <=> Glutaryl-CoA. Reaction R13035. No gene is listed for this step.
(8) Glutaryl-CoA <=> Crotonoyl-CoA. Glutaryl-CoA + Electron-transferring flavoprotein <=> Crotonoyl-CoA + Reduced electron-transferring flavoprotein + CO2 (R02488, EC 1.3.8.6). Catalysed by glutaryl-CoA dehydrogenase: MASS_0835, MASS_4636.
(9) Crotonoyl-CoA <=> (S)-3-Hydroxybutanoyl-CoA. (S)-3-Hydroxybutanoyl-CoA <=> Crotonoyl-CoA + H2O (R03026, EC 4.2.1.17). Catalysed by enoyl-CoA hydratase: MASS_1183, MASS_2683, MASS_3322; 3-hydroxyacyl-CoA dehydrogenase / enoyl-CoA hydratase / 3-hydroxybutyryl-CoA epimerase: MASS_0862.
(10) (S)-3-Hydroxybutanoyl-CoA <=> Acetoacetyl-CoA. (S)-3-Hydroxybutanoyl-CoA + NAD+ <=> Acetoacetyl-CoA + NADH + H+ (R01975, EC 1.1.1.35). Catalysed by 3-hydroxyacyl-CoA dehydrogenase / enoyl-CoA hydratase / 3-hydroxybutyryl-CoA epimerase: MASS_0862.
(11) Acetoacetyl-CoA <=> Acetyl-CoA. 2 Acetyl-CoA <=> CoA + Acetoacetyl-CoA (R00238, EC 2.3.1.16, 2.3.1.9). Catalysed by acetyl-CoA C-acetyltransferase: MASS_0570, MASS_0582, MASS_0847, MASS_0861, MASS_1190, MASS_1455, MASS_3838, MASS_4168, MASS_4479; acetyl-CoA acyltransferase: MASS_0570, MASS_0582, MASS_0372, MASS_0983, MASS_1851, MASS_2887, MASS_3484.

Reaction sequence 9
(1) 5-Amino-6-(1-D-ribitylamino)uracil <=> 5-Amino-5-(4-hydroxybenzyl)-6-(D-ribitylimino)-5,6-dihydrouracil. 5-Amino-6-(1-D-ribitylamino)uracil + L-Tyrosine + S-Adenosyl-L-methionine <=> 5-Amino-5-(4-hydroxybenzyl)-6-(D-ribitylimino)-5,6-dihydrouracil + Iminoglycine + L-Methionine + 5'-Deoxyadenosine (R12161, EC 2.5.1.147). Catalysed by FO synthase: fbiC (MASS_1319).
(2) 5-Amino-5-(4-hydroxybenzyl)-6-(D-ribitylimino)-5,6-dihydrouracil <=> 7,8-Didemethyl-8-hydroxy-5-deazariboflavin. 5-Amino-5-(4-hydroxybenzyl)-6-(D-ribitylimino)-5,6-dihydrouracil + S-Adenosyl-L-methionine <=> 7,8-Didemethyl-8-hydroxy-5-deazariboflavin + Ammonia + L-Methionine + 5'-Deoxyadenosine (R12162, EC 4.3.1.32). Catalysed by FO synthase: fbiC.
(3) New starting compound: (2S)-2-Phospholactate <=> (2S)-Lactyl-2-diphospho-5'-guanosine. (2S)-2-Phospholactate + GTP <=> (2S)-Lactyl-2-diphospho-5'-guanosine + Diphosphate (R09397, EC 2.7.7.68). Catalysed by 2-phospho-L-lactate/phosphoenolpyruvate guanylyltransferase: MASS_3234.
(4) (2S)-Lactyl-2-diphospho-5'-guanosine + 7,8-Didemethyl-8-hydroxy-5-deazariboflavin <=> Coenzyme F420-0. 7,8-Didemethyl-8-hydroxy-5-deazariboflavin + (2S)-Lactyl-2-diphospho-5'-guanosine <=> Coenzyme F420-0 + GMP (R09398, EC 2.7.8.28). Catalysed by LPPG:FO 2-phospho-L-lactate transferase: MASS_3614.
(5) Coenzyme F420-0 <=> Coenzyme F420-1. Coenzyme F420-0 + GTP + L-Glutamate <=> Coenzyme F420-1 + GDP + Orthophosphate (R09399, EC 6.3.2.31). Catalysed by dehydro coenzyme F420 reductase / coenzyme F420-0:L-glutamate ligase / coenzyme F420-1:gamma-L-glutamate ligase: MASS_3615.
(6) Coenzyme F420-1 <=> Coenzyme F420. Coenzyme F420-1 + GTP + L-Glutamate <=> Coenzyme F420 + GDP + Orthophosphate (R09400, EC 6.3.2.34). Catalysed by dehydro coenzyme F420 reductase / coenzyme F420-0:L-glutamate ligase / coenzyme F420-1:gamma-L-glutamate ligase: MASS_3615.

Further reactions
Acetyl-CoA <=> Malonyl-CoA. ATP + Acetyl-CoA + HCO3- <=> ADP + Orthophosphate + Malonyl-CoA (R00742, EC 6.4.1.2). Catalysed by acetyl-CoA carboxylase biotin carboxyl carrier protein: MASS_3570; acetyl-CoA/propionyl-CoA/long-chain acyl-CoA carboxylase, biotin carboxylase, biotin carboxyl carrier protein: MASS_3654; acetyl-CoA/propionyl-CoA carboxylase carboxyl transferase subunit: MASS_1863.
3-Hydroxypropionyl-CoA <=> Propenoyl-CoA. 3-Hydroxypropionyl-CoA <=> Propenoyl-CoA + H2O (R03045, EC 4.2.1.17). Catalysed by enoyl-CoA hydratase: MASS_1183, MASS_2683, MASS_3322; 3-hydroxyacyl-CoA dehydrogenase / enoyl-CoA hydratase / 3-hydroxybutyryl-CoA epimerase: MASS_0862.
Propenoyl-CoA <=> Propanoyl-CoA. Propanoyl-CoA + NADP+ <=> Propenoyl-CoA + NADPH + H+ (R00919, EC 1.3.1.-). Catalysed by acrylyl-CoA reductase (NADPH): MASS_4820.
Propanoyl-CoA <=> (S)-Methylmalonyl-CoA. ATP + Propanoyl-CoA + HCO3- <=> ADP + Orthophosphate + (S)-Methylmalonyl-CoA (R01859, EC 6.4.1.3). Catalysed by acetyl-CoA/propionyl-CoA/long-chain acyl-CoA carboxylase, biotin carboxylase, biotin carboxyl carrier protein: MASS_3654; acetyl-CoA/propionyl-CoA carboxylase carboxyl transferase subunit: MASS_1863; propionyl-CoA/long-chain acyl-CoA carboxylase carboxyl transferase subunit: MASS_3638; acyl-CoA carboxylase epsilon subunit: MASS_3639.
(S)-Methylmalonyl-CoA <=> (R)-Methylmalonyl-CoA. (R)-Methylmalonyl-CoA <=> (S)-Methylmalonyl-CoA (R02765, EC 5.1.99.1). Catalysed by methylmalonyl-CoA/ethylmalonyl-CoA epimerase: MASS_1454.
(R)-Methylmalonyl-CoA <=> Succinyl-CoA (R00833, EC 5.4.99.2). Catalysed by methylmalonyl-CoA mutase: MASS_2656, MASS_2657.
2-Hydroxy-2,4-pentadienoate <=> 4-Hydroxy-2-oxopentanoate. 2-Hydroxy-2,4-pentadienoate + H2O <=> 4-Hydroxy-2-oxopentanoate (R02601, EC 4.2.1.80). Catalysed by 2-keto-4-pentenoate hydratase: MASS_0594.
4-Hydroxy-2-oxopentanoate <=> Pyruvate + Acetaldehyde. Acetaldehyde + Pyruvate <=> 4-Hydroxy-2-oxopentanoate (R00750, EC 4.1.3.39). Catalysed by 4-hydroxy 2-oxovalerate aldolase: MASS_0596.
Acetaldehyde <=> Acetyl-CoA. Acetaldehyde + CoA + NAD+ <=> Acetyl-CoA + NADH + H+ (R00228, EC 1.2.1.10). Catalysed by acetaldehyde dehydrogenase: MASS_0595.
(2S)-Ethylmalonyl-CoA <=> (2R)-Ethylmalonyl-CoA (R09979, EC 5.1.99.1). Catalysed by methylmalonyl-CoA/ethylmalonyl-CoA epimerase: MASS_1454.
Oxaloacetate + Acetyl-CoA <=> Citrate. Citrate + CoA <=> Acetyl-CoA + H2O + Oxaloacetate (R00351, EC 2.3.3.1, 2.3.3.5). Catalysed by citrate synthase: MASS_0915, gltA (MASS_0928); 2-methylcitrate synthase: MASS_4646.
Isocitrate <=> Oxalosuccinate. Isocitrate + NADP+ <=> Oxalosuccinate + NADPH + H+ (R01899, EC 1.1.1.42). Catalysed by isocitrate dehydrogenase: MASS_3699.
Oxalosuccinate <=> 2-Oxoglutarate. Oxalosuccinate <=> 2-Oxoglutarate + CO2 (R00268, EC 1.1.1.42). Catalysed by isocitrate dehydrogenase: MASS_3699.
2-Oxoglutarate <=> L-Glutamate. L-Glutamate + NADP+ + H2O <=> 2-Oxoglutarate + Ammonia + NADPH + H+ (R00248, EC 1.4.1.13, 1.4.1.4). Catalysed by glutamate dehydrogenase (NADP+): MASS_3811; glutamate synthase (NADPH) large chain: MASS_0093, MASS_2407; glutamate synthase (NADPH) small chain: gltD (MASS_0094).
L-2-Aminoadipate 6-semialdehyde <=> L-2-Aminoadipate (R13037). Catalysed by L-aminoadipate-semialdehyde dehydrogenase: MASS_3661.
Glycine <=> L-Serine. 5,10-Methylenetetrahydrofolate + Glycine + H2O <=> Tetrahydrofolate + L-Serine (R00945, EC 2.1.2.1). Catalysed by glycine hydroxymethyltransferase: MASS_1234.
D-Glycerate <=> 2-Phospho-D-glycerate. D-Glycerate + ATP <=> 2-Phospho-D-glycerate + ADP (R08572, EC 2.7.1.165). Catalysed by glycerate 2-kinase: MASS_1944.
2-Phospho-D-glycerate <=> Phosphoenolpyruvate. 2-Phospho-D-glycerate <=> Phosphoenolpyruvate + H2O (R00658, EC 4.2.1.11). Catalysed by enolase 1/2/3: MASS_0309, MASS_1162.
trans-3-Hydroxycinnamate <=> trans-2,3-Dihydroxycinnamate. trans-3-Hydroxycinnamate + Oxygen + NADH + H+ <=> trans-2,3-Dihydroxycinnamate + H2O + NAD+ (R06787, EC 1.14.13.127). Catalysed by 3-(3-hydroxy-phenyl)propionate hydroxylase: mhpA2 (MASS_2521).
4-Methylbenzyl alcohol <=> p-Tolualdehyde. 4-Methylbenzyl alcohol + NAD+ <=> p-Tolualdehyde + NADH + H+ (R05282, EC 1.1.1.90). Catalysed by aryl-alcohol dehydrogenase: MASS_4426.
2-Methylbenzyl alcohol <=> 2-Methylbenzaldehyde. 2-Methylbenzyl alcohol + NAD+ <=> 2-Methylbenzaldehyde + NADH + H+ (R05348, EC 1.1.1.90). Catalysed by aryl-alcohol dehydrogenase: MASS_4426.
3-Methylbenzyl alcohol <=> 3-Methylbenzaldehyde. 3-Methylbenzyl alcohol + NAD+ <=> 3-Methylbenzaldehyde + NADH + H+ (R05347, EC 1.1.1.90). Catalysed by aryl-alcohol dehydrogenase: MASS_4426.
2-(1,2-Epoxy-1,2-dihydrophenyl)acetyl-CoA <=> 2-Oxepin-2(3H)-ylideneacetyl-CoA (R09837, EC 5.3.3.18). Catalysed by 2-(1,2-epoxy-1,2-dihydrophenyl)acetyl-CoA isomerase: MASS_3226.
3-Oxo-5,6-dehydrosuberyl-CoA <=> 5-Carboxy-2-pentenoyl-CoA. 3-Oxo-5,6-dehydrosuberyl-CoA + CoA <=> 5-Carboxy-2-pentenoyl-CoA + Acetyl-CoA (R09839, EC 2.3.1.223). Catalysed by 2-(1,2-epoxy-1,2-dihydrophenyl)acetyl-CoA isomerase: MASS_3226.
5-Carboxy-2-pentenoyl-CoA <=> (3S)-3-Hydroxyadipyl-CoA. 5-Carboxy-2-pentenoyl-CoA + H2O <=> (3S)-3-Hydroxyadipyl-CoA (R06942, EC 4.2.1.17). Catalysed by enoyl-CoA hydratase: MASS_1183, MASS_2683, MASS_3322; 3-hydroxyacyl-CoA dehydrogenase / enoyl-CoA hydratase / 3-hydroxybutyryl-CoA epimerase: MASS_0862.
(3S)-3-Hydroxyadipyl-CoA <=> 3-Oxoadipyl-CoA. (3S)-3-Hydroxyadipyl-CoA + NAD+ <=> 3-Oxoadipyl-CoA + NADH + H+ (R06941, EC 1.1.1.157, 1.1.1.35). Catalysed by 3-hydroxybutyryl-CoA dehydrogenase: MASS_0728, MASS_4104; 3-hydroxyacyl-CoA dehydrogenase / enoyl-CoA hydratase / 3-hydroxybutyryl-CoA epimerase: MASS_0862.
3-Oxoadipyl-CoA <=> Succinyl-CoA. Succinyl-CoA + Acetyl-CoA <=> CoA + 3-Oxoadipyl-CoA (R00829, EC 2.3.1.16). Catalysed by acetyl-CoA acyltransferase: MASS_0570, MASS_0582, MASS_0372, MASS_0983, MASS_1851, MASS_2887, MASS_3484.
Acetate <=> Acetyl-CoA. ATP + Acetate + CoA <=> AMP + Diphosphate + Acetyl-CoA (R00235, EC 6.2.1.1). Catalysed by acetyl-CoA synthetase: MASS_0433.
10-Formyltetrahydrofolate <=> 5,10-Methenyltetrahydrofolate. 5,10-Methenyltetrahydrofolate + H2O <=> 10-Formyltetrahydrofolate + H+ (R01655, EC 3.5.4.9). Catalysed by methylenetetrahydrofolate dehydrogenase (NADP+) / methenyltetrahydrofolate cyclohydrolase: MASS_3705.
5,10-Methenyltetrahydrofolate <=> 5,10-Methylenetetrahydrofolate. 5,10-Methylenetetrahydrofolate + NADP+ <=> 5,10-Methenyltetrahydrofolate + NADPH (R01220, EC 1.5.1.5). Catalysed by methylenetetrahydrofolate dehydrogenase (NADP+) / methenyltetrahydrofolate cyclohydrolase: MASS_3705.
5,10-Methylenetetrahydrofolate <=> 5-Methyltetrahydrofolate. 5-Methyltetrahydrofolate + NAD+ <=> 5,10-Methylenetetrahydrofolate + NADH + H+ (R07168, EC 1.5.1.54). Catalysed by methylenetetrahydrofolate reductase (NADH): MASS_1982.
Cadaverine <=> 5-Aminopentanal. Cadaverine + 2-Oxoglutarate <=> 5-Aminopentanal + L-Glutamate (R12214, EC 2.6.1.82). Catalysed by putrescine aminotransferase: MASS_2203.
Maleic acid <=> Fumarate (R01087, EC 5.2.1.1). Catalysed by maleate isomerase: MASS_4450.
3-Oxopropanoate <=> Acetyl-CoA. 3-Oxopropanoate + CoA + NAD+ <=> Acetyl-CoA + CO2 + NADH + H+ (R00705, EC 1.2.1.18, 1.2.1.27). Catalysed by malonate-semialdehyde dehydrogenase (acetylating) / methylmalonate-semialdehyde dehydrogenase: MASS_1187.
3-Oxopropanoate <=> Acetyl-CoA. 3-Oxopropanoate + CoA + NADP+ <=> Acetyl-CoA + CO2 + NADPH + H+ (R00706, EC 1.2.1.18). Catalysed by malonate-semialdehyde dehydrogenase (acetylating) / methylmalonate-semialdehyde dehydrogenase: MASS_1187.
D-Fructose 6-phosphate <=> D-Fructose 1,6-bisphosphate. ATP + D-Fructose 6-phosphate <=> ADP + D-Fructose 1,6-bisphosphate (R00756, EC 2.7.1.11). Catalysed by ATP-dependent phosphofructokinase / diphosphate-dependent phosphofructokinase: MASS_3274.
2-Oxo-2,3-dihydrofuran-5-acetate <=> 3-Oxoadipate. 2-Oxo-2,3-dihydrofuran-5-acetate + H2O <=> 3-Oxoadipate (R02991, EC 3.1.1.24). Catalysed by 3-oxoadipate enol-lactonase: MASS_0344.
Benzyl alcohol <=> Benzaldehyde. Benzyl alcohol + NAD+ <=> Benzaldehyde + NADH + H+ (R01763, EC 1.1.1.90). Catalysed by aryl-alcohol dehydrogenase: MASS_4426.
Nitrite <=> Ammonia. Ammonia + 3 NAD+ + 2 H2O <=> Nitrite + 3 NADH + 3 H+ (R00787, EC 1.7.1.15). Catalysed by nitrite reductase (NADH) large subunit: MASS_3551; nitrite reductase (NADH) small subunit: MASS_3550.
Thiosulfate <=> Tetrathionate. 2 Thiosulfate + Decylubiquinone <=> Tetrathionate + Decylubiquinol (R07177, EC 1.8.5.2). Catalysed by thiosulfate dehydrogenase (quinone): MASS_4782; thiosulfate dehydrogenase (quinone) large subunit: MASS_1869.
Acetaldehyde <=> Acetate. Acetaldehyde + NAD+ + H2O <=> Acetate + NADH + H+ (R00710, EC 1.2.1.3). Catalysed by aldehyde dehydrogenase (NAD+): MASS_1216, MASS_4511, MASS_4632, MASS_4814.
Acetaldehyde <=> Acetate. Acetaldehyde + NADP+ + H2O <=> Acetate + NADPH + H+ (R00711, EC 1.2.1.-). Catalysed by aldehyde dehydrogenase: MASS_0956, MASS_2732.
Glycolate <=> Glyoxylate. Glycolate + Oxygen <=> Glyoxylate + Hydrogen peroxide (R00475, EC 1.1.3.15). Catalysed by glycolate dehydrogenase FAD-linked subunit: MASS_1398.
Glycolate <=> Glyoxylate. Glycolate + Acceptor <=> Glyoxylate + Reduced acceptor (R00476, EC 1.1.99.14). Catalysed by glycolate dehydrogenase FAD-linked subunit: MASS_1398.
(S)-Malate <=> Glyoxylate. (S)-Malate + CoA <=> Acetyl-CoA + H2O + Glyoxylate (R00472, EC 2.3.3.9). Catalysed by malate synthase: MASS_2329.
Pyruvate <=> Phosphoenolpyruvate. ATP + Pyruvate <=> ADP + Phosphoenolpyruvate (R00200, EC 2.7.1.40). Catalysed by pyruvate kinase: MASS_2596.
Phosphoenolpyruvate <=> Enolpyruvoyl-2-diphospho-5'-guanosine. Phosphoenolpyruvate + GTP <=> Enolpyruvoyl-2-diphospho-5'-guanosine + Diphosphate (R12646, EC 2.7.7.105). Catalysed by 2-phospho-L-lactate/phosphoenolpyruvate guanylyltransferase: MASS_3234.
Enolpyruvoyl-2-diphospho-5'-guanosine + 7,8-Didemethyl-8-hydroxy-5-deazariboflavin <=> Dehydro coenzyme F420-0. Enolpyruvoyl-2-diphospho-5'-guanosine + 7,8-Didemethyl-8-hydroxy-5-deazariboflavin <=> GMP + Dehydro coenzyme F420-0 (R12648, EC 2.7.8.28). Catalysed by LPPG:FO 2-phospho-L-lactate transferase: MASS_3614.
Dehydro coenzyme F420-0 <=> Coenzyme F420-0. Coenzyme F420-0 + FMN <=> Dehydro coenzyme F420-0 + Reduced FMN (R12720, EC 1.3.8.17). Catalysed by dehydro coenzyme F420 reductase / coenzyme F420-0:L-glutamate ligase / coenzyme F420-1:gamma-L-glutamate ligase: MASS_3615.
Pyruvate <=> Acetyl-CoA. Pyruvate + CoA + NAD+ <=> Acetyl-CoA + CO2 + NADH + H+ (R00209, EC 1.2.1.104). Catalysed by pyruvate dehydrogenase E1 component: aceE (MASS_1871); dihydrolipoyl dehydrogenase: MASS_4126; pyruvate dehydrogenase E2 component (dihydrolipoyllysine-residue acetyltransferase): MASS_1933.
Succinate semialdehyde <=> Succinate. Succinate semialdehyde + NAD+ + H2O <=> Succinate + NADH + H+ (R00713, EC 1.2.1.16). Catalysed by succinate-semialdehyde dehydrogenase / glutarate-semialdehyde dehydrogenase: gabD1, MASS_4243, MASS_4386, MASS_4455.
Succinate semialdehyde <=> Succinate. Succinate semialdehyde + NADP+ + H2O <=> Succinate + NADPH + H+ (R00714, EC 1.2.1.16, 1.2.1.79). Catalysed by succinate-semialdehyde dehydrogenase / glutarate-semialdehyde dehydrogenase: gabD1, MASS_4243, MASS_4386, MASS_4455.
(S)-3-Hydroxybutanoyl-CoA <=> Acetoacetyl-CoA. (S)-3-Hydroxybutanoyl-CoA + NADP+ <=> Acetoacetyl-CoA + NADPH + H+ (R01976, EC 1.1.1.157). Catalysed by 3-hydroxybutyryl-CoA dehydrogenase: MASS_0728, MASS_4104.
Oxaloacetate <=> Phosphoenolpyruvate. GTP + Oxaloacetate <=> GDP + Phosphoenolpyruvate + CO2 (R00431, EC 4.1.1.32). Catalysed by phosphoenolpyruvate carboxykinase (GTP): MASS_4523.
Oxaloacetate <=> Phosphoenolpyruvate. ITP + Oxaloacetate <=> IDP + Phosphoenolpyruvate + CO2 (R00726, EC 4.1.1.32). Catalysed by phosphoenolpyruvate carboxykinase (GTP): MASS_4523.
L-Glutamate <=> L-Glutamine. 2 L-Glutamate + NADP+ <=> L-Glutamine + 2-Oxoglutarate + NADPH + H+ (R00114, EC 1.4.1.13). Catalysed by glutamate synthase (NADPH) large chain: MASS_0093, MASS_2407; glutamate synthase (NADPH) small chain: gltD.
L-Glutamate <=> 2-Oxoglutarate. L-Glutamate + NAD+ + H2O <=> 2-Oxoglutarate + Ammonia + NADH + H+ (R00243, EC 1.4.1.2). Catalysed by glutamate dehydrogenase: MASS_1656.
2-Oxoglutarate <=> Succinyl-CoA. 2-Oxoglutarate + CoA + NAD+ <=> Succinyl-CoA + CO2 + NADH + H+ (R08549, EC 1.2.1.105). Catalysed by dihydrolipoyl dehydrogenase: MASS_4126; multifunctional 2-oxoglutarate metabolism enzyme: kgd (MASS_1385).
L-Glutamate <=> 4-Aminobutanoate. L-Glutamate <=> 4-Aminobutanoate + CO2 (R00261, EC 4.1.1.15). Catalysed by glutamate decarboxylase: MASS_3752.
4-Aminobutanoate <=> Succinate semialdehyde. 4-Aminobutanoate + 2-Oxoglutarate <=> Succinate semialdehyde + L-Glutamate (R01648, EC 2.6.1.19). Catalysed by 4-aminobutyrate aminotransferase: MASS_4454; 4-aminobutyrate aminotransferase / (S)-3-amino-2-methylpropionate transaminase / 5-aminovalerate transaminase: MASS_0834, MASS_4242.
L-Glutamate <=> L-Glutamyl-tRNA(Glu). tRNA(Glu) + L-Glutamate + ATP <=> L-Glutamyl-tRNA(Glu) + Diphosphate + AMP (R05578, EC 6.1.1.17). Catalysed by glutamyl-tRNA synthetase: MASS_0280, MASS_3243.
L-Glutamyl-tRNA(Glu) <=> (S)-4-Amino-5-oxopentanoate. L-Glutamyl-tRNA(Glu) + NADPH + H+ <=> (S)-4-Amino-5-oxopentanoate + tRNA(Glu) + NADP+ (R04109, EC 1.2.1.70). Catalysed by glutamyl-tRNA reductase: hemA (MASS_4005).
(S)-4-Amino-5-oxopentanoate <=> 5-Aminolevulinate. 5-Aminolevulinate <=> (S)-4-Amino-5-oxopentanoate (R02272, EC 5.4.3.8). Catalysed by glutamate-1-semialdehyde 2,1-aminomutase: MASS_3992.
5-Aminolevulinate <=> Porphobilinogen. 2 5-Aminolevulinate <=> Porphobilinogen + 2 H2O (R00036, EC 4.2.1.24). Catalysed by porphobilinogen synthase: MASS_4002.
Porphobilinogen <=> Hydroxymethylbilane. 4 Porphobilinogen + H2O <=> Hydroxymethylbilane + 4 Ammonia (R00084, EC 2.5.1.61). Catalysed by hydroxymethylbilane synthase: hemC (MASS_4004).
Hydroxymethylbilane <=> Uroporphyrinogen III. Hydroxymethylbilane <=> Uroporphyrinogen III + H2O (R03165, EC 4.2.1.75). Catalysed by uroporphyrinogen-III synthase: MASS_3549; uroporphyrinogen III methyltransferase / synthase: MASS_4003.
Uroporphyrinogen III <=> Precorrin 2. 2 S-Adenosyl-L-methionine + Uroporphyrinogen III <=> 2 S-Adenosyl-L-homocysteine + Precorrin 2 (R03194, EC 2.1.1.107). Catalysed by uroporphyrin-III C-methyltransferase / precorrin-2 dehydrogenase / sirohydrochlorin ferrochelatase: MASS_3086; uroporphyrinogen III methyltransferase / synthase: MASS_4003.
Precorrin 2 <=> Sirohydrochlorin. Precorrin 2 + NAD+ <=> Sirohydrochlorin + NADH + H+ (R03947, EC 1.3.1.76). Catalysed by uroporphyrin-III C-methyltransferase / precorrin-2 dehydrogenase / sirohydrochlorin ferrochelatase: MASS_3086.
Isocitrate <=> Glyoxylate. Isocitrate <=> Succinate + Glyoxylate (R00479, EC 4.1.3.1). Catalysed by isocitrate/methylisocitrate lyase: MASS_4105.
3-Phospho-D-glycerate <=> 3-Phosphonooxypyruvate. 3-Phospho-D-glycerate + NAD+ <=> 3-Phosphonooxypyruvate + NADH + H+ (R01513, EC 1.1.1.95). Catalysed by D-3-phosphoglycerate dehydrogenase / 2-oxoglutarate reductase: MASS_3249.
D-Fructose 6-phosphate <=> D-Erythrose 4-phosphate. D-Fructose 6-phosphate + Orthophosphate <=> Acetyl phosphate + D-Erythrose 4-phosphate + H2O (R00761, EC 4.1.2.22). Catalysed by xylulose-5-phosphate/fructose-6-phosphate phosphoketolase: MASS_2426, MASS_2506.
D-Fructose 6-phosphate <=> D-Fructose 1,6-bisphosphate. Diphosphate + D-Fructose 6-phosphate <=> Orthophosphate + D-Fructose 1,6-bisphosphate (R00764, EC 2.7.1.90). Catalysed by ATP-dependent phosphofructokinase / diphosphate-dependent phosphofructokinase: MASS_3274.

Name of this pathway: Microbial metabolism in diverse environments - Mycobacteroides abscessus subsp. bolletii 50594
KEGG pathway mabb01120
Class: Pathway map
